Fructose and mannose metabolism in Flavonifractor sp. An82
Subsystem of 1965660.0 (lanl/friendlyNets), a genome-scale metabolic model of Flavonifractor sp. An82. It holds 4 reactions and 4 genes.
The model file names no subsystems; reactions are grouped by the subsystem or pathway that their identifiers have in BiGG, VMH, KEGG or MetaCyc, so a group may be only a fragment of its pathway.

1. ATP:D-fructose-1-phosphate 6-phosphotransferase (rxn01492_c0), EC 2.7.1.56
   ATP + D-fructose-1-phosphate => ADP + H+ + D-fructose-1,6-bisphosphate  (cytosol)
   Genes: WP_087336224.1

2. D-Fructose 1-phosphate D-glyceraldehyde-3-phosphate-lyase (rxn01870_c0), EC 4.1.2.13
   D-fructose-1-phosphate <=> D-Glyceraldehyde + Glycerone-phosphate  (cytosol)
   Genes: WP_087334028.1 or WP_087337193.1

3. D-Mannose 6-phosphate 1,6-phosphomutase (rxn01329_c0), EC 5.4.2.8
   D-mannose-6-phosphate <=> D-Mannose1-phosphate  (cytosol)
   Genes: WP_162609447.1

4. ATP:D-fructose 6-phosphotransferase (rxn15081_c0), EC 2.7.1.1, 2.7.1.4
   ATP + D-Fructose => 6-O-phosphonato-beta-D-fructofuranose + ADP + H+  (cytosol)

Genes: WP_087336224.1, WP_087334028.1, WP_087337193.1, WP_162609447.1